Cardiolipin Biosynthesis CL(14:0/20:4(5Z,8Z,11Z,14Z)/20:5(5Z,8Z,11Z,14Z,17Z)/22:5(7Z,10Z,13Z,16Z,19Z)) (SMP0202200, PW203893)

Organism: Homo sapiens
Category: Metabolite Pathway / Metabolic

Description
Cardiolipin (CL) is an important component of the inner mitochondrial membrane where it constitutes about 20% of the total lipid composition. It is essential for the optimal function of numerous enzymes that are involved in mitochondrial energy metabolism (Wikipedia). Cardiolipin biosynthesis occurs mainly in the mitochondria, but there also exists an alternative synthesis route for CDP-diacylglycerol that takes place in the endoplasmic reticulum. This second route may supplement this pathway. All membrane-localized enzymes are coloured dark green in the image. First, dihydroxyacetone phosphate (or glycerone phosphate) from glycolysis is used by the cytosolic enzyme glycerol-3-phosphate dehydrogenase [NAD(+)] to synthesize sn-glycerol 3-phosphate. Second, the mitochondrial outer membrane enzyme glycerol-3-phosphate acyltransferase esterifies an acyl-group to the sn-1 position of sn-glycerol 3-phosphate to form 1-acyl-sn-glycerol 3-phosphate (lysophosphatidic acid or LPA). Third, the enzyme 1-acyl-sn-glycerol-3-phosphate acyltransferase converts LPA into phosphatidic acid (PA or 1,2-diacyl-sn-glycerol 3-phosphate) by esterifying an acyl-group to the sn-2 position of the glycerol backbone. PA is then transferred to the inner mitochondrial membrane to continue cardiolipin synthesis. Fourth, magnesium-dependent phosphatidate cytidylyltransferase catalyzes the conversion of PA into CDP-diacylglycerol. Fifth, CDP-diacylglycerol--glycerol-3-phosphate 3-phosphatidyltransferase synthesizes phosphatidylglycerophosphate (PGP). Sixth, phosphatidylglycerophosphatase and protein-tyrosine phosphatase dephosphorylates PGP to form phosphatidylglycerol (PG). Last, cardiolipin synthase catalyzes the synthesis of cardiolipin by transferring a phosphatidyl group from a second CDP-diacylglycerol to PG. It requires a divalent metal cation cofactor.

Reactions among these elements
1. Dihydroxyacetone phosphate + NADH => Glycerol 3-phosphate + NAD; catalyst: Glycerol-3-phosphate dehydrogenase [NAD(+)], cytoplasmic (GPD1)
2. CDP-DG(14:0/20:4(5Z,8Z,11Z,14Z)) + Glycerol 3-phosphate => PGP(14:0/20:4(5Z,8Z,11Z,14Z)) + Cytidine monophosphate; catalyst: CDP-diacylglycerol--glycerol-3-phosphate 3-phosphatidyltransferase, mitochondrial
3. Tetradecanoyl-CoA  + Glycerol 3-phosphate => Coenzyme A + LysoPA(14:0/0:0); catalyst: Glycerol-3-phosphate acyltransferase (GPAM), glycerol-3-phosphate acyltransferase
4. LysoPA(14:0/0:0) + Arachidonyl-CoA => Coenzyme A + PA(14:0/20:4(5Z,8Z,11Z,14Z)); catalyst: 1-Acyl-sn-glycerol-3-phosphate acyltransferase epsilon

Proteins
Glycerol-3-phosphate dehydrogenase [NAD(+)], cytoplasmic (GPD1, P21695); 1-Acyl-sn-glycerol-3-phosphate acyltransferase epsilon (AGPAT5, Q9NUQ2); Phosphatidate cytidylyltransferase 2 (CDS2, O95674); CDP-diacylglycerol--glycerol-3-phosphate 3-phosphatidyltransferase, mitochondrial (PGS1, Q32NB8); Phosphatidylglycerophosphatase and protein-tyrosine phosphatase 1 (PTPMT1, Q8WUK0); Cardiolipin synthase (CRLS1, Q9UJA2); Glycerol-3-phosphate acyltransferase

Genes in the diagram
GPAM

Metabolites
Arachidonyl-CoA; CDP-DG(14:0/20:4(5Z,8Z,11Z,14Z)); Coenzyme A; Cytidine monophosphate; Cytidine triphosphate; Dihydroxyacetone phosphate; Glycerol 3-phosphate; Hydrogen Ion; LysoPA(14:0/0:0); NAD; NADH; PA(14:0/20:4(5Z,8Z,11Z,14Z)); PG(16:0/16:0); PGP(14:0/20:4(5Z,8Z,11Z,14Z)); Phosphate; Pyrophosphate; Tetradecanoyl-CoA ; Water

References
PMID 16678169, PMID 21173190, PMID 22409430, PMID 18238778, PMID 16460752, PMID 24549054, PMID 7772607, PMID 14702039, PMID 17974005